One subsystem of CD196 (qBioTurin/EpiCell_CDifficile), a genome-scale metabolic model of Clostridioides difficile CD196: 11 reactions and 24 genes.

- L-alanine + glyoxylate → Glycine + pyruvate in the cytosol. Alanine glyoxylate aminotransferase (irreversible) (EC 2.6.1.44), encoded by 645462.11.peg.915.
- Nicotinamide adenine dinucleotide + Water + L-alanine → proton + Nicotinamide adenine dinucleotide - reduced + pyruvate + Ammonium in the cytosol. L-alanine dehydrogenase (EC 1.4.1.1), no gene assigned.
- L-alanine ⇌ D-alanine in the cytosol. alanine racemase (EC 5.1.1.1), encoded by 645462.11.peg.1642 or 645462.11.peg.3465.
- ATP + 2 D-alanine → proton + hydrogenphosphate + ADP + D-Alanyl-D-alanine in the cytosol. D-alanine--D-alanine ligase (EC 6.3.2.4), encoded by 645462.11.peg.1640 or 645462.11.peg.1336.
- N(omega)-(L-Arginino)succinate ⇌ Fumarate + L-argininium(1+) in the cytosol. argininosuccinate lyase (EC 4.3.2.1), encoded by 645462.11.peg.1256 or 645462.11.peg.2496.
- ATP + L-aspartate(1-) + L-citrulline ⇌ proton + AMP + Diphosphate + N(omega)-(L-Arginino)succinate in the cytosol. argininosuccinate synthase, reversible, encoded by 645462.11.peg.1813.
- Water + ATP + L-glutamine + L-aspartate(1-) → proton + L-glutamate(1-) + AMP + Diphosphate + L-asparagine in the cytosol. asparagine synthase (glutamine-hydrolysing) (EC 6.3.5.4), encoded by 645462.11.peg.1646 or 645462.11.peg.391.
- Water + L-asparagine → Ammonium + L-aspartate(1-) in the cytosol. L-Asparagine amidohydrolase Alanine and aspartate metabolism / Cyanoamino acid metabolism / Nitrogen metabolism EC:3.5.1.1 EC:3.5.1.38, encoded by 645462.11.peg.2513.
- ATP + Ammonium + L-aspartate(1-) → proton + AMP + Diphosphate + L-asparagine in the cytosol. asparagine synthetase (EC 6.3.1.1, 6.3.5.4), encoded by 645462.11.peg.2692.
- L-aspartate(1-) → Ammonium + Fumarate in the cytosol. L-aspartase (EC 4.3.1.1), encoded by 645462.11.peg.1244 or 645462.11.peg.2037.
- 2-Oxoglutarate + L-aspartate(1-) ⇌ L-glutamate(1-) + Oxaloacetate in the cytosol. aspartate transaminase (EC 2.6.1.1), encoded by 645462.11.peg.121 or 645462.11.peg.1261 or 645462.11.peg.1335 or 645462.11.peg.2240 or 645462.11.peg.2365 or 645462.11.peg.2479 or 645462.11.peg.2834 or 645462.11.peg.3354 or 645462.11.peg.3424 or 645462.11.peg.998.

Subsystem: Alanine and aspartate metabolism